1316409.3 (emmamglass/PATHGENN): Fatty acid biosynthesis
Organism: Streptococcus sp. HSISB1
36 reactions and 19 genes.
The model file names no subsystems; reactions are grouped by the subsystem or pathway that their identifiers have in BiGG, VMH, KEGG or MetaCyc, so a group may be only a fragment of its pathway.
The model names genes by KEGG entries, such as sif:Sinf_0319. These are probably homologs, not this organism's own genes.

1. (3R)-3-Hydroxypalmitoyl-[acyl-carrier-protein]:NADP+ oxidoreductase, EC 1.1.1.100, 2.3.1.85, 2.3.1.86
   R-3-hydroxypalmitoyl-acyl-carrierprotein- + NADP + 2 H+ ⇌ 3-oxohexadecanoyl-acp + NADPH  (cytosol)
   Genes: sif:Sinf_0319 or ptb:DER53_09975 or slu:KE3_1569

2. 3-oxoacyl-[acyl-carrier-protein] synthase, EC 2.3.1.179, 2.3.1.180, 2.3.1.41
   Myristoyl-ACP + Malonyl-acyl-carrierprotein- ⇌ CO2 + 3-oxohexadecanoyl-acp + ACP  (cytosol)
   Genes: aok:A3BBH6_12050 or bmq:BMQ_pBM50048 or sga:GALLO_0340

3. FabD, EC 2.3.1.39, 2.3.1.85, 2.3.1.86
   Malonyl-CoA + H+ + ACP ⇌ Malonyl-acyl-carrierprotein- + CoA  (cytosol)
   Genes: sif:Sinf_0318 or afl:Aflv_1773

4. 3-oxo-hexanoyl-[acyl-carrier protein] synthase, EC 2.3.1.179, 2.3.1.180, 2.3.1.41
   Butyryl-ACP + Malonyl-acyl-carrierprotein- ⇌ CO2 + 3-Oxohexanoyl-[acp] + ACP  (cytosol)
   Genes: aok:A3BBH6_12050 or bmq:BMQ_pBM50048 or sga:GALLO_0340

5. 3-Hydroxyhexanoyl-[Acyl-Carrier Protein] Reductase, EC 1.1.1.100, 2.3.1.85, 2.3.1.86
   D-3-Hydroxyhexanoyl-[acp] + NADP ⇌ 3-Oxohexanoyl-[acp] + NADPH  (cytosol)
   Genes: sif:Sinf_0319 or ptb:DER53_09975 or slu:KE3_1569

6. 3-oxo-decanoyl-[acyl-carrier protein] synthase, EC 2.3.1.179, 2.3.1.180, 2.3.1.41
   Octanoyl-ACP + Malonyl-acyl-carrierprotein- ⇌ CO2 + 3-oxodecanoyl-acp + ACP  (cytosol)
   Genes: aok:A3BBH6_12050 or bmq:BMQ_pBM50048 or sga:GALLO_0340

7. (3R)-3-Hydroxydecanoyl-[acyl-carrier-protein]:NADP+ oxidoreductase, EC 1.1.1.100, 2.3.1.85, 2.3.1.86
   (R)-3-Hydroxydecanoyl-[acyl-carrier protein] + NADP ⇌ 3-oxodecanoyl-acp + NADPH + H+  (cytosol)
   Genes: sif:Sinf_0319 or ptb:DER53_09975 or slu:KE3_1569

8. Beta-Ketoacyl-Acp Synthetase, EC 2.3.1.179, 2.3.1.180, 2.3.1.41
   Dodecanoyl-ACP + Malonyl-acyl-carrierprotein- ⇌ CO2 + 3-oxotetradecanoyl-acp + ACP  (cytosol)
   Genes: aok:A3BBH6_12050 or bmq:BMQ_pBM50048 or sga:GALLO_0340

9. 3-Oxo-Meristoyl-[Acyl-Carrier Protein] Reductase, EC 1.1.1.100, 2.3.1.85, 2.3.1.86
   HMA + NADP ⇌ 3-oxotetradecanoyl-acp + NADPH  (cytosol)
   Genes: sif:Sinf_0319 or ptb:DER53_09975 or slu:KE3_1569

10. 3-oxo-octanoyl-[acyl-carrier protein] synthase, EC 2.3.1.179, 2.3.1.180, 2.3.1.41
   H+ + Hexanoyl-ACP + Malonyl-acyl-carrierprotein- ⇌ CO2 + 3-oxooctanoyl-acp + ACP  (cytosol)
   Genes: aok:A3BBH6_12050 or bmq:BMQ_pBM50048 or sga:GALLO_0340

11. (3R)-3-Hydroxyoctanoyl-[acyl-carrier-protein]:NADP+ oxidoreductase, EC 1.1.1.100, 2.3.1.85, 2.3.1.86
   (R)-3-Hydroxyoctanoyl-[acyl-carrier protein] + NADP ⇌ 3-oxooctanoyl-acp + NADPH + H+  (cytosol)
   Genes: sif:Sinf_0319 or ptb:DER53_09975 or slu:KE3_1569

12. Acetoacetyl-[Acyl-Carrier Protein] Synthase, EC 2.3.1.179, 2.3.1.180, 2.3.1.41
   Acetyl-ACP + Malonyl-acyl-carrierprotein- ⇌ CO2 + Acetoacetyl-ACP + ACP  (cytosol)
   Genes: aok:A3BBH6_12050 or bmq:BMQ_pBM50048 or sga:GALLO_0340

13. (3R)-3-Hydroxybutanoyl-[acyl-carrier protein]:NADP+ oxidoreductase, EC 1.1.1.100, 2.3.1.85, 2.3.1.86
   (R)-3-Hydroxybutanoyl-[acyl-carrier protein] + NADP ⇌ Acetoacetyl-ACP + NADPH  (cytosol)
   Genes: sif:Sinf_0319 or ptb:DER53_09975 or slu:KE3_1569

14. 3-oxo-dodecanoyl-[acyl-carrier protein] synthase, EC 2.3.1.179, 2.3.1.180, 2.3.1.41
   Decanoyl-ACP + Malonyl-acyl-carrierprotein- ⇌ CO2 + 3-oxododecanoyl-acp + ACP  (cytosol)
   Genes: aok:A3BBH6_12050 or bmq:BMQ_pBM50048 or sga:GALLO_0340

15. 3-Oxo-Dodecanoyl-[Acyl-Carrier Protein] Reductase, EC 1.1.1.100, 2.3.1.85, 2.3.1.86
   D-3-Hydroxydodecanoyl-[acp] + NADP ⇌ 3-oxododecanoyl-acp + NADPH  (cytosol)
   Genes: sif:Sinf_0319 or ptb:DER53_09975 or slu:KE3_1569

16. 3-Oxoacyl-[Acyl-Carrier-Protein] Synthase Homolog, EC 2.3.1.-, 2.3.1.179, 2.3.1.41
   H+ + hexadecanoyl-acp + Malonyl-acyl-carrierprotein- ⇌ 3-Oxostearoyl-[acp] + CO2 + ACP  (cytosol)
   Genes: aok:A3BBH6_12050 or bmq:BMQ_pBM50048 or sga:GALLO_0340

17. Fatty-Acyl-Acp Hydrolase (N-C8:0), EC 3.1.2.-, 3.1.2.14
   H2O + Octanoyl-ACP ⇌ octanoate + H+ + ACP  (cytosol)
   Genes: slu:KE3_1341

18. Fatty-Acyl-Acp Hydrolase (N-C10:0), EC 3.1.2.-, 3.1.2.14
   H2O + Decanoyl-ACP ⇌ Decanoate + H+ + ACP  (cytosol)
   Genes: slu:KE3_1341

19. 3.1.2.21-RXN, EC 3.1.2.14
   H2O + Dodecanoyl-ACP ⇌ ddca + H+ + ACP  (cytosol)
   Genes: slu:KE3_1341

20. Acyl-Coenzyme A Ligase, EC 6.2.1.3
   Palmitate + ATP + CoA → Palmitoyl-CoA + PPi + AMP + H+  (cytosol)
   Genes: bgm:CAL15_20670

21. Fatty-Acid Synthase, EC 2.3.1.85, 2.3.1.86, 4.2.1.58
   (R)-3-Hydroxyoctanoyl-[acyl-carrier protein] ⇌ (2E)-Octenoyl-[acp] + H2O  (cytosol)
   Genes: sgc:A964_0662 or sga:GALLO_0342 or sif:Sinf_0322

22. Trans Oct-2-Enoyl-[Acp] Reductase, EC 1.3.1.9, 2.3.1.86
   Octanoyl-ACP + NAD ⇌ NADH + H+ + (2E)-Octenoyl-[acp]  (cytosol)
   Genes: slu:KE3_0390

23. Fatty-Acid Synthase, EC 2.3.1.85, 2.3.1.86, 4.2.1.58
   D-3-Hydroxyhexanoyl-[acp] ⇌ (2E)-Hexenoyl-[acp] + H2O  (cytosol)
   Genes: sgc:A964_0662 or sga:GALLO_0342 or sif:Sinf_0322

24. Trans Hex-2-Enoyl-[Acp]-Reductase, EC 1.3.1.9, 2.3.1.86
   Hexanoyl-ACP + NAD ⇌ NADH + H+ + (2E)-Hexenoyl-[acp]  (cytosol)
   Genes: slu:KE3_0390

25. Fatty-Acid Synthase, EC 2.3.1.85, 2.3.1.86, 4.2.1.58
   (R)-3-Hydroxydecanoyl-[acyl-carrier protein] ⇌ (2E)-Decenoyl-[acp] + H2O + H+  (cytosol)
   Genes: sgc:A964_0662 or sga:GALLO_0342 or sif:Sinf_0322

26. 2enoyl-acp reductase (c10:0), EC 1.3.1.9, 2.3.1.86
   Decanoyl-ACP + NAD ⇌ NADH + 2 H+ + (2E)-Decenoyl-[acp]  (cytosol)
   Genes: slu:KE3_0390

27. decenoyl-[acyl-carrier-protein] delta2-trans-delta3-cis-isomerase, EC 5.3.3.14
   (2E)-Decenoyl-[acp] ⇌ cis-3-Decenoyl-[acyl-carrier protein]  (cytosol)
   Genes: slu:KE3_0386

28. Crotonoyl-[Acyl-Carrier-Protein] Hydratase, EC 4.2.1.58
   (R)-3-Hydroxybutanoyl-[acyl-carrier protein] ⇌ But-2-enoyl-[acyl-carrier protein] + H2O  (cytosol)
   Genes: sgc:A964_0662 or sga:GALLO_0342 or sif:Sinf_0322

29. 2enoyl-acp reductase (c4:0), EC 1.3.1.9, 2.3.1.86
   Butyryl-ACP + NAD ⇌ NADH + 2 H+ + But-2-enoyl-[acyl-carrier protein]  (cytosol)
   Genes: slu:KE3_0390

30. Fatty-Acid Synthase, EC 2.3.1.85, 2.3.1.86, 4.2.1.58
   D-3-Hydroxydodecanoyl-[acp] ⇌ (2E)-Dodecenoyl-[acp] + H2O  (cytosol)
   Genes: sgc:A964_0662 or sga:GALLO_0342 or sif:Sinf_0322

31. Trans Dodec-2-Enoyl-[Acp] Reductase, EC 1.3.1.9, 2.3.1.86
   Dodecanoyl-ACP + NAD ⇌ NADH + 2 H+ + (2E)-Dodecenoyl-[acp]  (cytosol)
   Genes: slu:KE3_0390

32. Fatty-Acid Synthase, EC 2.3.1.85, 2.3.1.86, 4.2.1.59
   HMA ⇌ (2E)-Tetradecenoyl-[acp] + H2O  (cytosol)
   Genes: sgc:A964_0662 or sga:GALLO_0342 or sif:Sinf_0322

33. C-acyltransferase(decarboxylating, oxoacyl- and enoyl-reducing), EC 1.3.1.9, 2.3.1.86
   Myristoyl-ACP + NAD ⇌ NADH + 2 H+ + (2E)-Tetradecenoyl-[acp]  (cytosol)
   Genes: slu:KE3_0390

34. Fatty-Acid Synthase, EC 2.3.1.85, 2.3.1.86, 4.2.1.61
   2 H+ + R-3-hydroxypalmitoyl-acyl-carrierprotein- ⇌ (2E)-Hexadecenoyl-[acp] + H2O  (cytosol)
   Genes: sgc:A964_0662 or sga:GALLO_0342 or sif:Sinf_0322

35. 2enoyl-acp reductase (c16:0), EC 1.3.1.9, 2.3.1.86
   hexadecanoyl-acp + NAD ⇌ NADH + H+ + (2E)-Hexadecenoyl-[acp]  (cytosol)
   Genes: slu:KE3_0390

36. ACCOACr, EC 6.4.1.2
   ATP + Acetyl-CoA + H2CO3 → ADP + Phosphate + H+ + Malonyl-CoA  (cytosol)
   Genes: sga:GALLO_0345 or smn:SMA_0371 or stb:SGPB_0294 or sga:GALLO_0344